A KEGG organism pathway
Organism: Sphingopyxis sp. USTB-05 (Prokaryotes > Bacteria > Alphaproteobacteria > Sphingopyxis)
Derived from the reference map by orthology, which does not show that the pathway is active here.

Reaction sequence 1 (genes listed for only part of it)
(1) D-Glyceraldehyde 3-phosphate + Pyruvate <=> 1-Deoxy-D-xylulose 5-phosphate. Pyruvate + D-Glyceraldehyde 3-phosphate <=> 1-Deoxy-D-xylulose 5-phosphate + CO2 (R05636, EC 2.2.1.7). Catalysed by 1-deoxy-D-xylulose-5-phosphate synthase: dxs (KEC45_20370).
(2) 1-Deoxy-D-xylulose 5-phosphate => 2-C-Methyl-D-erythritol 4-phosphate. 2-C-Methyl-D-erythritol 4-phosphate + NADP+ <=> 1-Deoxy-D-xylulose 5-phosphate + NADPH + H+ (R05688, EC 1.1.1.267). Catalysed by 1-deoxy-D-xylulose-5-phosphate reductoisomerase: KEC45_13175.
(3) 2-C-Methyl-D-erythritol 4-phosphate => 4-(Cytidine 5'-diphospho)-2-C-methyl-D-erythritol. 2-C-Methyl-D-erythritol 4-phosphate + CTP <=> 4-(Cytidine 5'-diphospho)-2-C-methyl-D-erythritol + Diphosphate (R05633, EC 2.7.7.60). Catalysed by 2-C-methyl-D-erythritol 4-phosphate cytidylyltransferase / 2-C-methyl-D-erythritol 2,4-cyclodiphosphate synthase: KEC45_08450.
(4) 4-(Cytidine 5'-diphospho)-2-C-methyl-D-erythritol => 2-Phospho-4-(cytidine 5'-diphospho)-2-C-methyl-D-erythritol. 4-(Cytidine 5'-diphospho)-2-C-methyl-D-erythritol + ATP <=> 2-Phospho-4-(cytidine 5'-diphospho)-2-C-methyl-D-erythritol + ADP (R05634, EC 2.7.1.148). Catalysed by 4-diphosphocytidyl-2-C-methyl-D-erythritol kinase: KEC45_08935.
(5) 2-Phospho-4-(cytidine 5'-diphospho)-2-C-methyl-D-erythritol => 2-C-Methyl-D-erythritol 2,4-cyclodiphosphate. 2-Phospho-4-(cytidine 5'-diphospho)-2-C-methyl-D-erythritol <=> 2-C-Methyl-D-erythritol 2,4-cyclodiphosphate + CMP (R05637, EC 4.6.1.12). Catalysed by 2-C-methyl-D-erythritol 4-phosphate cytidylyltransferase / 2-C-methyl-D-erythritol 2,4-cyclodiphosphate synthase: KEC45_08450.
(6) 2-C-Methyl-D-erythritol 2,4-cyclodiphosphate => 1-Hydroxy-2-methyl-2-butenyl 4-diphosphate. 2-C-Methyl-D-erythritol 2,4-cyclodiphosphate + 2 Reduced ferredoxin <=> 1-Hydroxy-2-methyl-2-butenyl 4-diphosphate + H2O + 2 Oxidized ferredoxin (R08689, EC 1.17.7.1). Catalysed by (E)-4-hydroxy-3-methylbut-2-enyl-diphosphate synthase: ispG (KEC45_14850). Alternatively: 1-Hydroxy-2-methyl-2-butenyl 4-diphosphate + H2O + Oxidized flavodoxin <=> 2-C-Methyl-D-erythritol 2,4-cyclodiphosphate + Reduced flavodoxin (R10859, EC 1.17.7.3). Catalysed by (E)-4-hydroxy-3-methylbut-2-enyl-diphosphate synthase: ispG.
(7) 1-Hydroxy-2-methyl-2-butenyl 4-diphosphate => Isopentenyl diphosphate. 1-Hydroxy-2-methyl-2-butenyl 4-diphosphate + 2 Reduced ferredoxin + 2 H+ <=> Isopentenyl diphosphate + 2 Oxidized ferredoxin + H2O (R05884, EC 1.17.7.4). Catalysed by 4-hydroxy-3-methylbut-2-en-1-yl diphosphate reductase: ispH (KEC45_08175).
(8) Isopentenyl diphosphate <=> Dimethylallyl diphosphate. Reaction R01123. No gene is listed for this step.

Reaction sequence 2 (genes listed for only part of it)
(1) Dimethylallyl diphosphate + Isopentenyl diphosphate => Geranyl diphosphate. Dimethylallyl diphosphate + Isopentenyl diphosphate <=> Diphosphate + Geranyl diphosphate (R01658, EC 2.5.1.1). Catalysed by farnesyl diphosphate synthase: KEC45_14625.
(2) Geranyl diphosphate + Isopentenyl diphosphate => trans,trans-Farnesyl diphosphate. Geranyl diphosphate + Isopentenyl diphosphate <=> Diphosphate + trans,trans-Farnesyl diphosphate (R02003, EC 2.5.1.10). Catalysed by farnesyl diphosphate synthase: KEC45_14625.
(3) trans,trans-Farnesyl diphosphate + Isopentenyl diphosphate => Geranylgeranyl diphosphate. Reaction R02061. No gene is listed for this step.

Further reactions
Acetyl-CoA <=> Acetoacetyl-CoA. 2 Acetyl-CoA <=> CoA + Acetoacetyl-CoA (R00238, EC 2.3.1.16, 2.3.1.9). Catalysed by acetyl-CoA C-acetyltransferase: KEC45_00845, KEC45_06335, KEC45_08575, KEC45_10510, KEC45_12595, KEC45_12600, KEC45_14285.
1-Hydroxy-2-methyl-2-butenyl 4-diphosphate => Dimethylallyl diphosphate. Dimethylallyl diphosphate + 2 Oxidized ferredoxin + H2O <=> 1-Hydroxy-2-methyl-2-butenyl 4-diphosphate + 2 Reduced ferredoxin + 2 H+ (R08210, EC 1.17.7.4). Catalysed by 4-hydroxy-3-methylbut-2-en-1-yl diphosphate reductase: ispH.
trans,trans-Farnesyl diphosphate => di-trans,poly-cis-Undecaprenyl diphosphate. trans,trans-Farnesyl diphosphate + 8 Isopentenyl diphosphate <=> di-trans,poly-cis-Undecaprenyl diphosphate + 8 Diphosphate (R06447, EC 2.5.1.31). Catalysed by undecaprenyl diphosphate synthase: uppS (KEC45_13185).
trans,trans-Farnesyl diphosphate => all-trans-Octaprenyl diphosphate. trans,trans-Farnesyl diphosphate + 5 Isopentenyl diphosphate <=> all-trans-Octaprenyl diphosphate + 5 Diphosphate (R09248, EC 2.5.1.90). Catalysed by octaprenyl-diphosphate synthase: KEC45_06110.

Compounds on the reference map, across all species
Pyruvate; Acetyl-CoA; D-Glyceraldehyde 3-phosphate; Isopentenyl diphosphate; Dimethylallyl diphosphate; Acetoacetyl-CoA; Geranyl diphosphate; Geranylgeranyl diphosphate; (S)-3-Hydroxy-3-methylglutaryl-CoA; (R)-Mevalonate; trans,trans-Farnesyl diphosphate; (R)-5-Phosphomevalonate; (2E,6E)-Farnesol; (R)-5-Diphosphomevalonate; all-trans-Hexaprenyl diphosphate; cis-1,4-Polyisoprene; 2-trans,6-trans-Farnesal; all-trans-Nonaprenyl diphosphate; all-trans-Octaprenyl diphosphate; all-trans-Heptaprenyl diphosphate; all-trans-Pentaprenyl diphosphate; Protein C-terminal S-farnesyl-L-cysteine; di-trans,poly-cis-Undecaprenyl diphosphate; Protein C-terminal S-farnesyl-L-cysteine methyl ester; Phytyl diphosphate; ditrans,polycis-Polyprenyl diphosphate; Polyprenol; 2-C-Methyl-D-erythritol 4-phosphate; 4-(Cytidine 5'-diphospho)-2-C-methyl-D-erythritol; 2-Phospho-4-(cytidine 5'-diphospho)-2-C-methyl-D-erythritol; 1-Deoxy-D-xylulose 5-phosphate; 2-C-Methyl-D-erythritol 2,4-cyclodiphosphate; 1-Hydroxy-2-methyl-2-butenyl 4-diphosphate; Isoprene; 2-cis,6-trans-Farnesyl diphosphate; all-trans-Decaprenyl diphosphate; trans,octacis-Decaprenyl diphosphate; Farnesylcysteine; 2-cis,6-cis-Farnesyl diphosphate; tritrans,heptacis-Undecaprenyl diphosphate; trans,polycis-Polyprenyl diphosphate; S-Farnesyl protein; trans,trans-Farnesyl phosphate; Isopentenyl phosphate; (R)-Mevalonate 3-phosphate; (R)-Mevalonate 3,5-bisphosphate; trans-Anhydromevalonate 5-phosphate

The pathway described above: Terpenoid backbone biosynthesis - Sphingopyxis sp. USTB-05
KEGG pathway spus00900
Class: Metabolism > Metabolism of terpenoids and polyketides

Terpenoids, also known as isoprenoids, are a large class of natural products consisting of isoprene (C5) units. There are two biosynthetic pathways, the mevalonate pathway and the non-mevalonate pathway or the MEP/DOXP pathway, for the terpenoid building blocks: isopentenyl diphosphate (IPP) and dimethylallyl diphosphate (DMAPP). The action of prenyltransferases then generates higher-order building blocks: geranyl diphosphate (GPP), farsenyl diphosphate (FPP), and geranylgeranyl diphosphate (GGPP), which are the precursors of monoterpenoids (C10), sesquiterpenoids (C15), and diterpenoids (C20), respectively. Condensation of these building blocks gives rise to the precursors of sterols (C30) and carotenoids (C40). The MEP/DOXP pathway is absent in higher animals and fungi, but in green plants the MEP/DOXP and mevalonate pathways co-exist in separate cellular compartments. The MEP/DOXP pathway, operating in the plastids, is responsible for the formation of essential oil monoterpenes and linalyl acetate, some sesquiterpenes, diterpenes, and carotenoids and phytol. The mevalonate pathway, operating in the cytosol, gives rise to triterpenes, sterols, and most sesquiterpenes.

Related pathways
Glycolysis / Gluconeogenesis; Ubiquinone and other terpenoid-quinone biosynthesis; Cysteine and methionine metabolism; Carotenoid biosynthesis
